2702.472 (emmamglass/bacterialvaginosis_interactions), a genome-scale metabolic model of Gardnerella vaginalis: subsystems with one or two reactions
The model file names no subsystems; reactions are grouped by the subsystem or pathway that their identifiers have in BiGG, VMH, KEGG or MetaCyc, so a group may be only a fragment of its pathway.
The model names genes by KEGG entries, such as abs:AZOBR_p1130155. These are probably homologs, not this organism's own genes.

Drug metabolism - cytochrome P450
1. 4-Glutathionyl Cyclophosphamide Hydrolase (rxn11808_c), EC 2.5.1.18
   Aldophosphamide + GSH <-> 4-Glutathionyl cyclophosphamide + H2O  (cytosol)
   Genes: abs:AZOBR_p1130155

Butirosin and neomycin biosynthesis
1. FMN reductase (rxn13939_c), EC 1.5.1.-, 1.5.1.29, 1.5.1.38
   FMN + NADPH + H+ <-> FMNH2 + NADP  (cytosol)
   Genes: gvg:HMPREF0421_20229

Pentose and glucuronate interconversions
1. GALU (rxn38117_c), EC 2.7.7.9
   UTP + Glucose-1-phosphate <-> UDP-glucose + PPi  (cytosol)
   Genes: gva:HMPREF0424_0790

Aminoacyl-tRNA biosynthesis
1. Glu-Trna(Gln):L-Glutamine Amido-Ligase(Adp-Forming) (rxn10534_c), EC 6.3.5.7
   L-Glutamine + Glu-tRNA(Gln) + H2O + ATP <-> L-Glutamate + Gln-tRNA(Gln) + ADP + Phosphate + H+  (cytosol)
   Genes: nac:AQV86_03005 or gvg:HMPREF0421_20063 or ert:EUR_22340
2. Asp-tRNA(Asn):L-glutamine amido-ligase (ADP-forming) (rxn11595_c), EC 6.3.5.6
   Asn-tRNA(Asn) + ADP + Phosphate + L-Glutamate + 2 H+ <-> Asp-tRNA(Asn) + H2O + ATP + L-Glutamine  (cytosol)
   Genes: nac:AQV86_03005 or gvg:HMPREF0421_20063 or ert:EUR_22340

molybdenum cofactor biosynthesis
1. ATP:molybdopterin adenylyltransferase (rxn16574_c), EC 2.7.7.75
   Molybdopterin + ATP <-> 5'-O-{[({[(5aR,8R,9aR)-2-amino-4-oxo-6-sulfanyl-7-sulfido-3,5,5a,8,9a,10-hexahydro-4H-pyrano[3,2-g]pteridin-8-yl]methoxy}phosphinato)oxy]phosphinato}adenosine + PPi  (cytosol)
   Genes: bbay:A4V04_07180
2. Adenylyl-Molybdopterin:Molybdate Molybdate Transferase (Amp-Forming) (rxn16583_c), EC 2.10.1.1
   Molybdate + H+ + 5'-O-{[({[(5aR,8R,9aR)-2-amino-4-oxo-6-sulfanyl-7-sulfido-3,5,5a,8,9a,10-hexahydro-4H-pyrano[3,2-g]pteridin-8-yl]methoxy}phosphinato)oxy]phosphinato}adenosine <-> Mo-molybdopterin + H2O + AMP  (cytosol)
   Genes: aai:AARI_04680 or iva:Isova_2221

D-Alanine metabolism
1. ALAR (rxn38030_c), EC 5.1.1.1
   L-Alanine <-> D-Alanine  (cytosol)
   Genes: coa:DR71_1499 or gva:HMPREF0424_1052 or rrs:RoseRS_2559
2. ALAALAr (rxn38070_c), EC 6.3.2.4
   2 D-Alanine + ATP -> Ala-Ala + ADP + Phosphate + H+  (cytosol)
   Genes: gvg:HMPREF0421_20313

Ubiquinone and other terpenoid-quinone biosynthesis
1. Tyrosine Transaminase (rxn37937_c), EC 2.6.1.1, 2.6.1.5, 2.6.1.57
   2-Oxoglutarate + L-Tyrosine <-> p-hydroxyphenylpyruvate + L-Glutamate  (cytosol)
   Genes: gva:HMPREF0424_0235 or gva:HMPREF0424_1220
2. rxn04673 (rxn04673_c), EC 2.5.1.-
   1-4-Dihydroxy-2-naphthoate + Phytyl diphosphate -> Demethylphylloquinone + CO2 + PPi + 2 H+  (cytosol)
   Genes: gva:HMPREF0424_0615

Histidine metabolism
1. 5-Amino-2-oxopentanoate:2-oxoglutarate aminotransferase (rxn38148_c), EC 2.6.1.9
   imidazole acetol-phosphate + L-Glutamate <-> L-histidinol-phosphate + 2-Oxoglutarate  (cytosol)
   Genes: gva:HMPREF0424_0235

Inositol phosphate metabolism
1. 1D-myo-Inositol 1-phosphate phosphohydrolase (rxn30897_c), EC 3.1.3.25
   Inositol 1-phosphate + H2O -> L-Inositol + Phosphate  (cytosol)
   Genes: gva:HMPREF0424_0896
2. 1D-myo-Inositol 4-phosphate phosphohydrolase (rxn28169_c), EC 3.1.3.25
   Inositol 4-phosphate + H2O -> Phosphate + L-Inositol  (cytosol)
   Genes: gva:HMPREF0424_0896

Glyoxylate and dicarboxylate metabolism
1. Phosphoglycolate Phosphatase, Glyoxysomal (rxn35247_c), EC 3.1.3.18
   2-Phosphoglycolate + H2O -> Glycolate + Phosphate  (cytosol)
   Genes: cgy:CGLY_10085 or gva:HMPREF0424_0795
2. Formyltetrahydrofolate Hydrolase (rxn32194_c), EC 3.5.1.10
   H2O + 10-Formyltetrahydrofolate <-> Formate + H+ + Tetrahydrofolate  (cytosol)
   Genes: sali:L593_08190

Synthesis and degradation of ketone bodies
1. Hydroxymethylglutaryl Coa Synthase, Mitochondrial (rxn30395_c), EC 2.3.3.10, 4.1.3.5
   Acetoacetyl-CoA + H2O + Acetyl-CoA -> HMG-CoA + CoA + H+  (cytosol)
   Genes: gva:HMPREF0424_0359

Sulfur metabolism
1. alkanesulfonate, reduced-FMN:oxygen oxidoreductase (rxn07204_c), EC 1.14.14.5
   Alkanesulfonate + O2 + FMNH2 <-> Sulfite + RCHO + H2O + FMN  (cytosol)
   Genes: pam:PANA_1376

Ascorbate and aldarate metabolism
1. rxn07486 (rxn07486_c), EC 2.7.1.69
   L-Ascorbate + Protein N-pros-phosphohistidine <-> L-Ascorbate 6-phosphate + Protein histidine  (cytosol)
   Genes: gva:HMPREF0424_1266 or gva:HMPREF0424_1267 or gva:HMPREF0424_0633 or gva:HMPREF0424_1264

Styrene degradation
1. Acrylamidase (rxn38278_c), EC 3.5.1.4
   Acrylamide + H2O -> NH3 + Acrylate  (cytosol)
   Genes: lagg:B0E33_10030

Tryptophan metabolism
1. Indole Acetamide Hydrolase (rxn38702_c), EC 3.5.1.4
   Indole-3-acetamide + H2O -> Indoleacetate + NH3  (cytosol)
   Genes: lagg:B0E33_10030

Fatty Acid Degradation
1. Acetyl-Coa C-Acyltransferase, Putative / 3-Ketoacyl-Coa Thiolase, Putative (rxn31210_c), EC 2.3.1.9
   2 Acetyl-CoA <-> CoA + Acetoacetyl-CoA  (cytosol)
   Genes: gva:HMPREF0424_0362
2. primary_alcohol:NAD+ oxidoreductase (rxn05871_c), EC 1.1.1.1, 1.1.1.71
   1-Alcohol + NAD <-> NADH + H+ + RCHO  (cytosol)
   Genes: gvh:HMPREF9231_0240 or gva:HMPREF0424_0254

Fatty acid elongation
1. Acetyl-Coa C-Acyltransferase, Putative / 3-Ketoacyl-Coa Thiolase, Putative (rxn19980_c), EC 2.3.1.16, 2.3.1.9
   Butyryl-CoA + Acetyl-CoA <-> 3-Oxohexanoyl-CoA + CoA  (cytosol)
   Genes: gva:HMPREF0424_0362

Biosynthesis of ansamycins
1. 1-deoxy-1-imino-D-erythrose 4-phosphate synthase (rxn38499_c), EC 2.2.1.1
   Aminofructose 6-phosphate + ribose-5-phosphate <-> Iminoerythrose 4-phosphate + Sedoheptulose7-phosphate  (cytosol)
   Genes: apv:Apar_0129 or gva:HMPREF0424_0902

Biotin metabolism
1. Biotin:CoA ligase (AMP-forming) (rxn00792_c), EC 6.2.1.11, 6.3.4.10, 6.3.4.11
   BIOT + ATP -> Biotinyl-5-AMP + PPi  (cytosol)
   Genes: wci:WS105_0555 or gva:HMPREF0424_1201
2. Biotinyl-5'-AMP:apo-[carboxylase] ligase (AMP-forming) (rxn06864_c), EC 6.3.4.10, 6.3.4.11, 6.3.4.15
   Apo-[carboxylase] + Biotinyl-5-AMP <-> Holo-[carboxylase] + AMP + 2 H+  (cytosol)
   Genes: wci:WS105_0555 or gva:HMPREF0424_1201

Chloroalkane and chloroalkene degradation
1. cis-3-Chloro-2-propene-1-ol:NAD+ oxidoreductase (rxn14089_c), EC 1.1.1.1
   cis-3-Chloro-2-propene-1-ol + NAD <-> cis-3-Chloroallyl aldehyde + NADH + H+  (cytosol)
   Genes: gvh:HMPREF9231_0240 or gva:HMPREF0424_0254
2. Reduced Ferredoxin:Acetylene Oxidoreductase (Atp-Hydrolysing) (rxn06926_c), EC 1.18.6.1
   Ethyne + H2O + ATP + H+ + Reducedferredoxin <-> Ethylene + ADP + Phosphate + Oxidizedferredoxin  (cytosol)
   Genes: mdv:C5Q96_04625

Naphthalene degradation
1. Alcohol:Nad+ Oxidoreductase (rxn31891_c), EC 1.1.1.1
   (2-Naphthyl)methanol + NAD <-> 2-Naphthaldehyde + NADH + H+  (cytosol)
   Genes: gvh:HMPREF9231_0240 or gva:HMPREF0424_0254
2. 1-Hydroxymethylnaphthalene:Nad+ Oxidoreductase (rxn04726_c), EC 1.1.1.1
   1-Naphthalenemethanol + NAD <-> 1-Naphthaldehyde + NADH + H+  (cytosol)
   Genes: gvh:HMPREF9231_0240 or gva:HMPREF0424_0254

Butanoate metabolism
1. butanal dehydrogenase (rxn34627_c), EC 1.2.1.10, 1.2.1.57, 1.2.1.87
   Butanal + NAD + CoA <-> NADH + H+ + Butyryl-CoA  (cytosol)
   Genes: gvh:HMPREF9231_0240 or gva:HMPREF0424_0254
2. 4-Hydroxybutanoate:NAD+ oxidoreductase (rxn38972_c), EC 1.1.1.61, 1.2.1.16
   4-Oxobutanoate + NADH + H+ <-> 4-Hydroxybutanoate + NAD  (cytosol)
   Genes: gva:HMPREF0424_0561

S-methyl-5'-thioadenosine degradation III
1. S-Methyl-5'-Thioadenosine Amidohydrolase (rxn16503_c), EC 3.5.4.31
   5-Methylthioadenosine + H2O + H+ <-> 5'-Deoxy-5'-methylthioinosine + NH3  (cytosol)
   Genes: mew:MSWAN_0085

N-Glycan biosynthesis
1. GDPmannose:dolichyl-phosphate O-beta-D-mannosyltransferase (rxn05918_c), EC 2.4.1.83
   GDP-mannose + Dolichyl phosphate + H+ <-> Dolichyl phosphate D-mannose + GDP  (cytosol)
   Genes: nsr:NS506_07821 or nph:NP_4658A

superpathway of seleno-compound metabolism
1. O3-Acetyl-L-serine acetate-lyase (adding hydrogen sulfide) (rxn35480_c), EC 2.5.1.47
   Selenide + O-Acetyl-L-serine <-> Selenocysteine + Acetate  (cytosol)
   Genes: gvg:HMPREF0421_21031 or pfla:Pflav_073950

glycerol degradation V
1. Phosphoenolpyruvate:glycerone phosphotransferase (rxn00745_c), EC 2.7.1.121
   Glycerone + Phosphoenolpyruvate -> Pyruvate + Glycerone-phosphate  (cytosol)
   Genes: cug:C1N91_08300

ribose phosphorylation
1. D-Ribose Pyranase (rxn11775_c), EC 5.-.-.-, 5.4.99.-, 5.4.99.62
   Ribose <-> beta-D-Ribofuranose  (cytosol)
   Genes: gva:HMPREF0424_1335

Methane metabolism
1. Fructose-Bisphosphate Aldolase, Putative (rxn31335_c), EC 4.1.2.13
   Glycerone-phosphate + Glyceraldehyde3-phosphate <-> D-fructose-1,6-bisphosphate  (cytosol)
   Genes: gva:HMPREF0424_0114
2. carbon-monoxide,water:ferredoxin oxidoreductase (rxn33380_c), EC 1.2.7.4
   CO2 + 3 H+ + Reducedferredoxin <-> CO + H2O + Oxidizedferredoxin  (cytosol)
   Genes: cthm:CFE_0172

lactose degradation II
1. 3-Ketolactose Hydrolase (rxn38162_c), EC 3.2.1.23
   3-Ketolactose + H2O <-> beta-D-Glucose + 3-Keto-beta-D-galactose  (cytosol)
   Genes: bbp:BBPR_0482

Chlorocyclohexane and chlorobenzene degradation
1. Chloroacetic acid halidohydrolase (rxn03599_c), EC 3.8.1.2, 3.8.1.3
   Chloroacetic acid + H2O <-> H+ + Cl- + Glycolate  (cytosol)
   Genes: gva:HMPREF0424_0848

cyanate degradation
1. Carbonic acid hydro-lyase (rxn37640_c), EC 4.2.1.1
   H+ + H2CO3 <-> H2O + CO2  (cytosol)
   Genes: gva:HMPREF0424_0017

enterobacterial common antigen biosynthesis
1. Udp-N-Acetyl-D-Glucosamine:Undecaprenyl-Phosphate N-Acetyl-D-Glucosamine Phosphotransferase (rxn08040_c), EC 2.7.8.33
   UDP-N-acetylglucosamine + Undecaprenylphosphate <-> Undecaprenyl diphospho N-acetyl-glucosamine + UMP  (cytosol)
   Genes: gva:HMPREF0424_1083

Steroid hormone biosynthesis
1. Estrone 3-sulfate sulfohydrolase (rxn02798_c), EC 3.1.6.1, 3.1.6.2
   Estrone 3-sulfate + H2O -> Estrone + Sulfate + H+  (cytosol)
   Genes: vir:X953_15095

Cyanoamino acid metabolism
1. (R)-Prunasin beta-D-glucohydrolase (rxn15343_c), EC 3.2.1.118
   H2O + (R)-Prunasin <-> Mandelonitrile + ALPHA-D-GLUCOSE  (cytosol)
   Genes: noa:BKM31_32915 or now:GBF35_11770
2. amygdalin beta-glucosidase (rxn15387_c), EC 3.2.1.117
   (R)-Prunasin + ALPHA-D-GLUCOSE <-> (R)-Amygdalin + H2O  (cytosol)
   Genes: noa:BKM31_32915 or now:GBF35_11770

Phenylpropanoid biosynthesis
1. Beta-D-Glucosyl-2-Coumarinate Glucohydrolase (rxn33569_c), EC 3.2.1.21
   beta-D-Glucosyl-2-coumarinate + H2O <-> 2-Coumarinate + beta-D-Glucose  (cytosol)
   Genes: noa:BKM31_32915 or now:GBF35_11770

Limonene and pinene degradation
1. 4-isopropenyl-7-methyloxepan-2-one lactonohydrolase (rxn14136_c), EC 3.1.1.83
   (4S,7R)-4-Isopropenyl-7-methyl-2-oxo-oxepanone + H2O -> (3S)-6-Hydroxy-3-isopropenyl-heptanoate + H+  (cytosol)
   Genes: lmoi:VV02_08280

Caprolactam degradation
1. epsilon-Caprolactone lactonohydrolase (rxn02663_c), EC 3.1.1.-, 3.1.1.17
   2-Oxepanone + H2O -> 6-Hydroxyhexanoate + H+  (cytosol)
   Genes: lmoi:VV02_08280

Glutathione metabolism
1. Cytosol Aminopeptidase (rxn31689_c), EC 3.4.11.1, 3.4.11.2, 3.4.11.23
   R-S-Cysteinylglycine + H2O <-> R-S-Alanine + Glycine  (cytosol)
   Genes: gvh:HMPREF9231_0348
2. L-cysteinylglycine dipeptidase (rxn32991_c), EC 3.4.11.1, 3.4.11.2, 3.4.11.23
   Cys-Gly + H2O <-> Glycine + L-Cysteine  (cytosol)
   Genes: gvh:HMPREF9231_0348

L-methionine biosynthesis IV (archaea)
1. rxn41427_c, EC 2.8.1.m
   2 Reduced-ferredoxins + 3 H+ + H2S + L-Aspartate4-semialdehyde <-> 2 Oxidized-ferredoxins + H2O + Homocysteine  (cytosol)

fructoselysine and psicoselysine degradation
1. rxn11510 (rxn11510_c), EC 2.7.1.-, 2.7.1.218
   fructoselysine + ATP <-> Fructoselysine 6-phosphate + ADP + H+  (cytosol)

superpathway of phospholipid biosynthesis I (bacteria)
1. Acyl-Coa:Sn-Glycerol-3-Phosphate 1-O-Acyltransferase (rxn10204_c), EC 2.3.1.15
   strcoa + Glycerol-3-phosphate <-> 1-octadecanoyl-sn-glycerol 3-phosphate + CoA  (cytosol)

superpathway of ergosterol biosynthesis I
1. squalene synthase (rxn23431_c), EC 2.5.1.21
   NADH-P-OR-NOP + 2 Farnesyldiphosphate <-> Supraene + NAD(P)+ + 2 PPi + H+  (cytosol)

pyoverdine I biosynthesis
1. rxn42091_c
   L-2,4-Diaminobutyrate + 2 N5-formyl-N5-hydroxy-L-ornithine + 11 ATP + L-Glutamate + L-Lysine + L-Arginine + 2 L-Serine + L-Tyrosine + 2 L-Threonine <-> ferribactin + H2O + 11 PPi + 11 AMP + 22 H+  (cytosol)
2. RXN-11126 (rxn21417_c)
   2 N5-formyl-N5-hydroxy-L-ornithine + L-Glutamate + L-Lysine + L-Arginine + 2 L-Serine + L-Tyrosine + 2 L-Threonine + L-2,4-Diaminobutyrate <-> ferribactin + 12 H2O  (cytosol)

poly(ribitol phosphate) wall teichoic acid biosynthesis I (B. subtilis)
1. Udp-N-Acetyl-D-Mannosamine:N-Acetyl-Beta-D-Glucosaminyldiphosphoundecaprenol Beta-1,4-N-Acetylmannosaminyltransferase (rxn03852_c), EC 2.4.1.187
   UDP-N-acetyl-D-mannosamine + Undecaprenyl diphospho N-acetyl-glucosamine <-> N-Acetyl-beta-D-mannosaminyl-1,4-N-acetyl-D- glucosaminyldiphosphoundecaprenol + UDP  (cytosol)

hypotaurine degradation
1. rxn42436_c, EC 2.6.1.77
   Hypotaurine + Pyruvate <-> 2-sulfinoacetaldehyde + L-Alanine  (cytosol)
2. rxn44232_c
   H2O + 2-sulfinoacetaldehyde <-> Acetaldehyde + Sulfite  (cytosol)

assimilatory sulfate reduction II
1. SULFITE-REDUCTASE-FERREDOXIN-RXN (rxn27266_c), EC 1.8.7.1
   3 H2O + H2S + 6 Oxidized-ferredoxins <-> 6 H+ + Sulfite + 6 Reduced-ferredoxins  (cytosol)

Carotenoid biosynthesis
1. 4,4'-Diapophytoene:Fad Oxidoreductase (rxn07468_c), EC 1.3.8.2
   Dehydrosqualene -> 4,4'-Diaponeurosporene + 6 H+  (cytosol)
2. 4,4'-Diapophytoene:Fad Oxidoreductase (rxn39847_c), EC 1.3.8.o
   3 FADH2 + 4,4'-Diaponeurosporene -> 3 FAD + Dehydrosqualene  (cytosol)

archaetidylserine and archaetidylethanolamine biosynthesis
1. rxn45744_c
   (2S)-2,3-bis{[(3R,7R,11R)-3,7,11,15-tetramethylhexadecyl]oxy}propyl phosphate + 16 Oxidized-ferredoxins <-> 2,3-Bis-O-(geranylgeranyl)glycerol 1-phosphate + 16 H+ + 16 Reduced-ferredoxins  (cytosol)
2. rxn46348_c, EC 1.3.1.101
   8 NAD(P)+ + (2S)-2,3-bis{[(3R,7R,11R)-3,7,11,15-tetramethylhexadecyl]oxy}propyl phosphate <-> 8 H+ + 2,3-Bis-O-(geranylgeranyl)glycerol 1-phosphate + 8 NADH-P-OR-NOP  (cytosol)

indole-3-acetate degradation
1. Anthranilate Hydroxylase (rxn17066_c), EC 1.14.12.1
   O2 + 3 H+ + Anthranilate + NADH-P-OR-NOP <-> CO2 + NH3 + Catechol + NAD(P)+  (cytosol)

iron reduction and absorption
1. RXN-9458.ce (rxn25583_c)
   2 Fe2+ [extracellular] <-> 2 Fe2+ [cytosol]

hydrogen production I
1. bifurcating [FeFe] hydrogenase (rxn22535_c), EC 1.12.1.4
   NAD + 2 H2 + 2 Oxidized-ferredoxins <-> NADH + 3 H+ + 2 Reduced-ferredoxins  (cytosol)